model_lplantarum_diamond (BioSystemsUM/merlinv4_paper): Spontaneous
Organism: Lactiplantibacillus plantarum WCFS1
127 reactions and 3 genes.

reaction | equation | compartment | EC | gene rule | PMID
R08289__in: Aldoifosfamide <=> Isophosphoramide mustard + Acrolein | Aldoifosfamide <-> Acrolein + Isophosphoramide mustard | inside | - | - | -
R08279__in: Aldophosphamide <=> Phosphoramide mustard + Acrolein | Aldophosphamide <-> Acrolein + Phosphoramide mustard | inside | - | - | -
R08637__in: 2-Aminobut-2-enoate + H2O <=> 2-Oxobutanoate + Ammonia | H2O + 2-Aminobut-2-enoate <-> 2-Oxobutanoate + Ammonia | inside | - | - | -
R11098__in: 2-Iminobutanoate + H2O <=> 2-Oxobutanoate + Ammonia | H2O + 2-Iminobutanoate <-> 2-Oxobutanoate + Ammonia | inside | 3.5.99.10, 4.3.1.19 | - | -
R11709__in: 7-(Dihydroxymethyl)bacteriochlorophyllide c <=> Bacteriochlorophyllide e + H2O | 7-(Dihydroxymethyl)bacteriochlorophyllide c <-> H2O + Bacteriochlorophyllide e | inside | 1.17.98.2 | - | -
R12140__in: (9Z,15Z)-(13S)-12,13-Epoxyoctadeca-9,11,15-trienoic acid + H2O <=> 9-Hydroxy-12-oxo-10(E),15(Z)-octadecadienoic acid | H2O + (9Z,15Z)-(13S)-12,13-Epoxyoctadeca-9,11,15-trienoic acid <-> 9-Hydroxy-12-oxo-10(E),15(Z)-octadecadienoic acid | inside | - | - | -
R12132__in: 6alpha-Hydroxygermacra-1(10),4,11(13)-trien-12-oate <=> Costunolide + H2O | 6alpha-Hydroxygermacra-1(10),4,11(13)-trien-12-oate <-> H2O + Costunolide | inside | 1.14.14.150 | - | -
R10022__in: 5-Oxo-1,2-campholide <=> [(1R)-2,2,3-Trimethyl-5-oxocyclopent-3-enyl]acetate | 5-Oxo-1,2-campholide <-> [(1R)-2,2,3-Trimethyl-5-oxocyclopent-3-enyl]acetate | inside | - | - | -
R10078__in: Abieta-7,13-dien-18,18-diol <=> Abietal + H2O | Abieta-7,13-dien-18,18-diol <-> H2O + Abietal | inside | 1.14.14.145 | - | -
R06650__in: Tetrangomycin <=> Tetrangulol + H2O | Tetrangomycin <-> H2O + Tetrangulol | inside | - | - | -
R12268__in: 6alpha,8beta-Dihydroxygermacra-1(10),4,11(13)-trien-12-oate <=> Eupatolide + H2O | 6alpha,8beta-Dihydroxygermacra-1(10),4,11(13)-trien-12-oate <-> H2O + Eupatolide | inside | 1.14.14.169 | - | -
R05484__in: 2,4,5-Trichloro-2,5-cyclohexadiene-1-ol <=> 2,5-Dichlorophenol + Hydrochloric acid | 2,4,5-Trichloro-2,5-cyclohexadiene-1-ol <-> 2,5-Dichlorophenol + Hydrochloric acid | inside | - | - | -
R10097__in: 2,4-Dichloro-2,5-dihydro-5-oxofuran-2-acetate <=> cis-2-Chloro-4-carboxymethylenebut-2-en-1,4-olide + Hydrochloric acid | 2,4-Dichloro-2,5-dihydro-5-oxofuran-2-acetate <-> cis-2-Chloro-4-carboxymethylenebut-2-en-1,4-olide + Hydrochloric acid | inside | - | - | -
R04500__in: 2-Chloro-2,5-dihydro-5-oxofuran-2-acetate <=> cis-4-Carboxymethylenebut-2-en-4-olide + Hydrochloric acid | 2-Chloro-2,5-dihydro-5-oxofuran-2-acetate <-> cis-4-Carboxymethylenebut-2-en-4-olide + Hydrochloric acid | inside | - | - | -
R05483__in: 1,2,4-Trichlorobenzene + Hydrochloric acid <=> 1,3,4,6-Tetrachloro-1,4-cyclohexadiene | Hydrochloric acid + 1,2,4-Trichlorobenzene <-> 1,3,4,6-Tetrachloro-1,4-cyclohexadiene | inside | - | - | -
R11049__in: 5-(N-Methyl-4,5-dihydro-1H-pyrrol-2-yl)pyridin-2-ol + H2O <=> 6-Hydroxypseudooxynicotine | H2O + 5-(N-Methyl-4,5-dihydro-1H-pyrrol-2-yl)pyridin-2-ol <-> 6-Hydroxypseudooxynicotine | inside | 1.5.3.5, 1.5.3.6 | - | -
R12185__in: Ammonia + HCO3- <=> Carbamate + H2O | Ammonia + HCO3- <-> H2O + Carbamate | inside | 2.7.2.2 | - | -
R07316__in: Carbamate <=> Ammonia + CO2 | Carbamate <-> Ammonia + CO2 | inside | 4.2.1.104, 3.5.1.110 | - | -
R05889__in: Deacetylisoipecoside <=> Demethylisoalangiside | Deacetylisoipecoside <-> Demethylisoalangiside | inside | - | - | -
R04701__in: 6-Hydroxyprotopine <=> Dihydrosanguinarine + 2 H2O | 6-Hydroxyprotopine <-> 2 H2O + Dihydrosanguinarine | inside | - | - | -
R12274__in: 8alpha-Hydroxygermacra-1(10),4,11(13)-trien-12-oate <=> 8-epi-Inunolide + H2O | 8alpha-Hydroxygermacra-1(10),4,11(13)-trien-12-oate <-> 8-epi-Inunolide + H2O | inside | 1.14.14.170 | - | -
R09274__in: 4-Carboxy-2-hydroxy-6-methoxy-6-oxohexa-2,4-dienoate <=> 2-Pyrone-4,6-dicarboxylate + Methanol | 4-Carboxy-2-hydroxy-6-methoxy-6-oxohexa-2,4-dienoate <-> 2-Pyrone-4,6-dicarboxylate + Methanol | inside | - | - | -
R12310__in: 2,4-Dihydroxycinnamoyl-CoA <=> Umbelliferone + CoA | 2,4-Dihydroxycinnamoyl-CoA <-> Umbelliferone + CoA | inside | - | - | -
R11100__in: Dehydroalanine <=> 2-Iminopropanoate | Dehydroalanine <-> 2-Iminopropanoate | inside | 4.3.1.17 | lp_0506 or lp_0505 | -
R11099__in: 2-Iminopropanoate + H2O <=> Pyruvate + Ammonia | H2O + 2-Iminopropanoate <-> Ammonia + Pyruvate | inside | 3.5.99.10, 4.3.1.17 | lp_0506 or lp_0505 | -
R08698__in: Dehydroalanine + H2O <=> Pyruvate + Ammonia | H2O + Dehydroalanine <-> Ammonia + Pyruvate | inside | - | - | -
R02317__in: (S)-2,3,4,5-Tetrahydropyridine-2-carboxylate + H2O <=> L-2-Aminoadipate 6-semialdehyde | H2O + (S)-2,3,4,5-Tetrahydropyridine-2-carboxylate <-> L-2-Aminoadipate 6-semialdehyde | inside | 1.2.1.31, 1.4.1.18 | - | -
R10013__in: (2R,3R)-3-Methylglutamyl-5-semialdehyde-N6-lysine <=> L-Pyrrolysine + H2O | (2R,3R)-3-Methylglutamyl-5-semialdehyde-N6-lysine <-> H2O + L-Pyrrolysine | inside | - | - | -
R07009__in: (1R,2S)-Naphthalene 1,2-oxide <=> 1-Naphthol | (1R,2S)-Naphthalene 1,2-oxide <-> 1-Naphthol | inside | - | - | -
R07010__in: (1S,2R)-Naphthalene 1,2-oxide <=> 1-Naphthol | (1S,2R)-Naphthalene 1,2-oxide <-> 1-Naphthol | inside | - | - | -
R06063__in: 5-Hydroxyisourate + H+ + H2O <=> (R)(-)-Allantoin + CO2 | H2O + H+ + 5-Hydroxyisourate <-> (R)(-)-Allantoin + CO2 | inside | - | - | -
R10041__in: (E)-Phenylacetaldoxime <=> (Z)-Phenylacetaldehyde oxime | (E)-Phenylacetaldoxime <-> (Z)-Phenylacetaldehyde oxime | inside | 1.14.14.44 | - | -
R08833__in: Dopamine quinone <=> 2-Descarboxy-cyclo-dopa | Dopamine quinone <-> 2-Descarboxy-cyclo-dopa | inside | - | - | -
R08834__in: 2-Descarboxy-cyclo-dopa + Betalamic acid <=> 2-Descarboxy-betanidin + H2O | Betalamic acid + 2-Descarboxy-cyclo-dopa <-> H2O + 2-Descarboxy-betanidin | inside | - | - | -
R08976__in: C-13(2)-Carboxypyropheophorbide a <=> Pyropheophorbide a + CO2 | C-13(2)-Carboxypyropheophorbide a <-> Pyropheophorbide a + CO2 | inside | 3.1.1.82 | - | -
R11570__in: (1R,6R)-1,4,5,5a,6,9-Hexahydrophenazine-1,6-dicarboxylate + Oxygen <=> (1R,10aS)-1,4,10,10a-Tetrahydrophenazine-1-carboxylate + Hydrogen peroxide + CO2 | Oxygen + (1R,6R)-1,4,5,5a,6,9-Hexahydrophenazine-1,6-dicarboxylate <-> (1R,10aS)-1,4,10,10a-Tetrahydrophenazine-1-carboxylate + Hydrogen peroxide + CO2 | inside | - | - | -
R11571__in: (1R,10aS)-1,4,10,10a-Tetrahydrophenazine-1-carboxylate <=> (1R)-1,4,5,10-Tetrahydrophenazine-1-carboxylate | (1R,10aS)-1,4,10,10a-Tetrahydrophenazine-1-carboxylate <-> (1R)-1,4,5,10-Tetrahydrophenazine-1-carboxylate | inside | - | - | -
R11572__in: (1R)-1,4,5,10-Tetrahydrophenazine-1-carboxylate + Oxygen <=> 5,10-Dihydrophenazine + Hydrogen peroxide + CO2 | Oxygen + (1R)-1,4,5,10-Tetrahydrophenazine-1-carboxylate <-> 5,10-Dihydrophenazine + Hydrogen peroxide + CO2 | inside | - | - | -
R11573__in: 5,10-Dihydrophenazine + Oxygen <=> Phenazine + Hydrogen peroxide | Oxygen + 5,10-Dihydrophenazine <-> Phenazine + Hydrogen peroxide | inside | - | - | -
R06830__in: 2-Aminomalonate semialdehyde <=> Aminoacetaldehyde + CO2 | 2-Aminomalonate semialdehyde <-> Aminoacetaldehyde + CO2 | inside | 1.1.1.276, 1.1.1.387 | - | -
R10034__in: (E)-2-Methylpropanal oxime <=> (Z)-2-Methylpropanal oxime | (E)-2-Methylpropanal oxime <-> (Z)-2-Methylpropanal oxime | inside | 1.14.14.41 | - | -
R05887__in: Deacetylipecoside <=> Demethylalangiside | Deacetylipecoside <-> Demethylalangiside | inside | - | - | -
R06064__in: 5-Hydroxyisourate + H+ + H2O <=> (S)-Allantoin + CO2 | H2O + H+ + 5-Hydroxyisourate <-> (S)-Allantoin + CO2 | inside | - | - | -
R05844__in: Strictosidine aglycone <=> Dialdehyde | Strictosidine aglycone <-> Dialdehyde | inside | - | - | -
R05845__in: Dialdehyde + H+ <=> 4,21-Dehydrocorynantheine aldehyde + H2O | H+ + Dialdehyde <-> H2O + 4,21-Dehydrocorynantheine aldehyde | inside | - | - | -
R05824__in: 4,21-Dehydrocorynantheine aldehyde <=> 4,21-Dehydrogeissoschizine | 4,21-Dehydrocorynantheine aldehyde <-> 4,21-Dehydrogeissoschizine | inside | - | - | -
R05846__in: 4,21-Dehydrogeissoschizine <=> Cathenamine | 4,21-Dehydrogeissoschizine <-> Cathenamine | inside | - | - | -
R04578__in: 1,6,6-Trimethyl-2,7-dioxabicyclo[3.2.2]nonan-3-one <=> 4,5-Dihydro-5,5-dimethyl-4-(3-oxobutyl)furan-2(3H)-one | 1,6,6-Trimethyl-2,7-dioxabicyclo[3.2.2]nonan-3-one <-> 4,5-Dihydro-5,5-dimethyl-4-(3-oxobutyl)furan-2(3H)-one | inside | - | - | -
R09434__in: 1-(Methylnitrosoamino)-4-(3-pyridinyl)-1,4-butanediol <=> 5-(3-Pyridyl)-2-hydroxytetrahydrofuran + N-Nitrosomethanamine | 1-(Methylnitrosoamino)-4-(3-pyridinyl)-1,4-butanediol <-> N-Nitrosomethanamine + 5-(3-Pyridyl)-2-hydroxytetrahydrofuran | inside | - | - | -
R09433__in: 4-Hydroxy-4-(methylnitrosoamino)-1-(3-pyridinyl)-1-butanone <=> 4-Oxo-1-(3-pyridyl)-1-butanone + N-Nitrosomethanamine | 4-Hydroxy-4-(methylnitrosoamino)-1-(3-pyridinyl)-1-butanone <-> N-Nitrosomethanamine + 4-Oxo-1-(3-pyridyl)-1-butanone | inside | - | - | -
R07406__in: 2-Amino-3-oxo-4-phosphonooxybutyrate <=> 3-Amino-2-oxopropyl phosphate + CO2 | 2-Amino-3-oxo-4-phosphonooxybutyrate <-> 3-Amino-2-oxopropyl phosphate + CO2 | inside | 1.1.1.262 | - | -
R09392__in: (4R)-7-Hydroxy-4-isopropenyl-7-methyl-2-oxo-oxepanone <=> (3R)-3-Isopropenyl-6-oxoheptanoate | (4R)-7-Hydroxy-4-isopropenyl-7-methyl-2-oxo-oxepanone <-> (3R)-3-Isopropenyl-6-oxoheptanoate | inside | 1.14.13.105 | - | -
R09981__in: (Z)-3-Ureidoacrylate peracid + NADH + H+ <=> Ureidoacrylate + NAD+ + H2O | H+ + NADH + (Z)-3-Ureidoacrylate peracid <-> H2O + NAD+ + Ureidoacrylate | inside | - | - | -
R12094__in: Chanoclavine-I aldehyde + H+ <=> 6,8-Dimethyl-6,7,8,9-tetradehydroergoline + H2O | H+ + Chanoclavine-I aldehyde <-> H2O + 6,8-Dimethyl-6,7,8,9-tetradehydroergoline | inside | - | - | -
R11148__in: Aurachin B + H2O <=> 3,4-Dihydroxy-2-methy-4-[(2E,6E)-farnesyl]-3,4-dihydroquinoline 1-oxide | H2O + Aurachin B <-> 3,4-Dihydroxy-2-methy-4-[(2E,6E)-farnesyl]-3,4-dihydroquinoline 1-oxide | inside | 1.1.1.394 | - | -
R10082__in: L-Hydroxyarginine <=> Guanidine + (S)-1-Pyrroline-5-carboxylate + H2O | L-Hydroxyarginine <-> H2O + Guanidine + (S)-1-Pyrroline-5-carboxylate | inside | 1.14.20.7 | - | -
R04769__in: 7-O-Acetylsalutaridinol <=> Thebaine + Acetate | 7-O-Acetylsalutaridinol <-> Acetate + Thebaine | inside | 4.2.99.24 | - | -
R11101__in: 2-Aminobut-2-enoate <=> 2-Iminobutanoate | 2-Aminobut-2-enoate <-> 2-Iminobutanoate | inside | 4.3.1.19 | - | -
R03758__in: Aminoacetone + CO2 <=> L-2-Amino-3-oxobutanoic acid | Aminoacetone + CO2 <-> L-2-Amino-3-oxobutanoic acid | inside | 1.1.1.381 | - | -
R09391__in: (4S)-7-Hydroxy-4-isopropenyl-7-methyl-2-oxo-oxepanone <=> (3S)-3-Isopropenyl-6-oxoheptanoate | (4S)-7-Hydroxy-4-isopropenyl-7-methyl-2-oxo-oxepanone <-> (3S)-3-Isopropenyl-6-oxoheptanoate | inside | 1.14.13.105 | - | -
R11574__in: (5aS)-5,5a-Dihydrophenazine-1,6-dicarboxylate <=> 5,10-Dihydrophenazine-1,6-dicarboxylate | (5aS)-5,5a-Dihydrophenazine-1,6-dicarboxylate <-> 5,10-Dihydrophenazine-1,6-dicarboxylate | inside | - | - | -
R11575__in: 5,10-Dihydrophenazine-1,6-dicarboxylate + Oxygen <=> Phenazine-1,6-dicarboxylic acid + Hydrogen peroxide | Oxygen + 5,10-Dihydrophenazine-1,6-dicarboxylate <-> Phenazine-1,6-dicarboxylic acid + Hydrogen peroxide | inside | - | - | -
R10856__in: 5-Formyl-2-furoate + H2O <=> 5-(Dihydroxymethyl)furan-2-carboxylate | H2O + 5-Formyl-2-furoate <-> 5-(Dihydroxymethyl)furan-2-carboxylate | inside | 1.1.3.47 | - | -
R05048__in: 2,5-Diaminopyrimidine nucleoside triphosphate <=> 2,5-Diamino-6-(5'-triphosphoryl-3',4'-trihydroxy-2'-oxopentyl)-amino-4-oxopyrimidine | 2,5-Diaminopyrimidine nucleoside triphosphate <-> 2,5-Diamino-6-(5'-triphosphoryl-3',4'-trihydroxy-2'-oxopentyl)-amino-4-oxopyrimidine | inside | 3.5.4.16 | lp_3297 | -
R04639__in: 7,8-Dihydroneopterin 3'-triphosphate + H2O <=> 2,5-Diamino-6-(5'-triphosphoryl-3',4'-trihydroxy-2'-oxopentyl)-amino-4-oxopyrimidine | H2O + 7,8-Dihydroneopterin 3'-triphosphate <-> 2,5-Diamino-6-(5'-triphosphoryl-3',4'-trihydroxy-2'-oxopentyl)-amino-4-oxopyrimidine | inside | 3.5.4.16 | lp_3297 | -
R11947__in: S-Sulfinatoglutathione + H2O <=> Glutathione + Sulfite | H2O + S-Sulfinatoglutathione <-> Sulfite + Glutathione | inside | 1.13.11.18 | - | -
R09368__in: Selenodiglutathione + Glutathione <=> Glutathioselenol + Glutathione disulfide | Selenodiglutathione + Glutathione <-> Glutathione disulfide + Glutathioselenol | inside | - | - | -
R09367__in: Selenite + 4 Glutathione + 2 H+ <=> Selenodiglutathione + Glutathione disulfide + 3 H2O | 2 H+ + Selenite + 4 Glutathione <-> Glutathione disulfide + 3 H2O + Selenodiglutathione | inside | - | - | -
R11736__in: Indole-3-acetaldoxime N-oxide + Glutathione <=> S-[(E)-N-Hydroxy(indol-3-yl)acetimidoyl]-L-glutathione + H2O | Indole-3-acetaldoxime N-oxide + Glutathione <-> H2O + S-[(E)-N-Hydroxy(indol-3-yl)acetimidoyl]-L-glutathione | inside | 1.14.14.45 | - | -
R06982__in: Glutathione + Formaldehyde <=> S-(Hydroxymethyl)glutathione | Formaldehyde + Glutathione <-> S-(Hydroxymethyl)glutathione | inside | 4.4.1.22 | - | -
R11739__in: 1-aci-Nitro-2-phenylethane + Glutathione <=> S-[(Z)-N-Hydroxy(phenyl)acetimidoyl]-L-glutathione + H2O | 1-aci-Nitro-2-phenylethane + Glutathione <-> H2O + S-[(Z)-N-Hydroxy(phenyl)acetimidoyl]-L-glutathione | inside | 1.14.14.45 | - | -
R10854__in: Furan-2,5-dicarbaldehyde + H2O <=> 5-(Dihydroxymethyl)furan-2-carbaldehyde | H2O + Furan-2,5-dicarbaldehyde <-> 5-(Dihydroxymethyl)furan-2-carbaldehyde | inside | 1.1.3.47 | - | -
R07408__in: 4-Aminobutyraldehyde <=> 1-Pyrroline + H2O | 4-Aminobutyraldehyde <-> H2O + 1-Pyrroline | inside | 2.6.1.82 | - | -
R11576__in: (10aS)-10,10a-Dihydrophenazine-1-carboxylate <=> 5,10-Dihydrophenazine-1-carboxylate | (10aS)-10,10a-Dihydrophenazine-1-carboxylate <-> 5,10-Dihydrophenazine-1-carboxylate | inside | - | - | -
R11577__in: 5,10-Dihydrophenazine-1-carboxylate + Oxygen <=> Phenazine-1-carboxylate + Hydrogen peroxide | Oxygen + 5,10-Dihydrophenazine-1-carboxylate <-> Phenazine-1-carboxylate + Hydrogen peroxide | inside | - | - | -
R03186__in: 2 Monodehydroascorbate <=> Dehydroascorbate + Ascorbate | 2 Monodehydroascorbate <-> Ascorbate + Dehydroascorbate | inside | 1.11.1.11 | - | -
R00647__in: Ascorbate <=> L-xylo-Hexulonolactone | Ascorbate <-> L-xylo-Hexulonolactone | inside | 1.1.3.8 | - | -
R07679__in: Ascorbate + 2 Ferricytochrome c <=> Dehydroascorbate + 2 Ferrocytochrome c + 2 H+ | 2 Ferricytochrome c + Ascorbate <-> 2 H+ + 2 Ferrocytochrome c + Dehydroascorbate | inside | 1.3.2.3 | - | -
R10914__in: Nitroxyl + 2 Ferrocytochrome c + Oxygen + H+ <=> Nitrite + 2 Ferricytochrome c + H2O | Oxygen + H+ + 2 Ferrocytochrome c + Nitroxyl <-> H2O + 2 Ferricytochrome c + Nitrite | inside | 1.7.3.6 | - | -
R08358__in: Trypanothione + Dehydroascorbate <=> Trypanothione disulfide + Ascorbate | Trypanothione + Dehydroascorbate <-> Trypanothione disulfide + Ascorbate | inside | - | - | -
R08361__in: Trypanothione + Tryparedoxin disulfide <=> Trypanothione disulfide + Tryparedoxin | Trypanothione + Tryparedoxin disulfide <-> Trypanothione disulfide + Tryparedoxin | inside | - | - | -
R03672__in: L-Dopachrome + 3,4-Dihydroxy-L-phenylalanine <=> 2-Carboxy-2,3-dihydro-5,6-dihydroxyindole + Dopaquinone | L-Dopachrome + 3,4-Dihydroxy-L-phenylalanine <-> 2-Carboxy-2,3-dihydro-5,6-dihydroxyindole + Dopaquinone | inside | - | - | -
R02962__in: Dopaquinone <=> 2-Carboxy-2,3-dihydro-5,6-dihydroxyindole | Dopaquinone <-> 2-Carboxy-2,3-dihydro-5,6-dihydroxyindole | inside | - | - | -
R08821__in: 2-Carboxy-2,3-dihydro-5,6-dihydroxyindole + Betalamic acid <=> Betanidin + H2O | 2-Carboxy-2,3-dihydro-5,6-dihydroxyindole + Betalamic acid <-> H2O + Betanidin | inside | - | - | -
R08829__in: Dopaxanthin quinone <=> Betanidin | Dopaxanthin quinone <-> Betanidin | inside | - | - | -
R07198__in: Liquiritigenin + [Reduced NADPH---hemoprotein reductase] + Oxygen <=> Licodione + [Oxidized NADPH---hemoprotein reductase] + H2O | Oxygen + Liquiritigenin + [Reduced NADPH---hemoprotein reductase] <-> H2O + [Oxidized NADPH---hemoprotein reductase] + Licodione | inside | 1.14.14.162 | - | -
R11176__in: N-Methylmyosmine + H2O <=> Pseudooxynicotine | H2O + N-Methylmyosmine <-> Pseudooxynicotine | inside | - | - | -
R05098__in: 6-Hydroxyhexan-6-olide <=> Adipate semialdehyde | 6-Hydroxyhexan-6-olide <-> Adipate semialdehyde | inside | - | - | -
R11017__in: Iminoarginine + H2O <=> 5-Guanidino-2-oxopentanoate + Ammonia | H2O + Iminoarginine <-> Ammonia + 5-Guanidino-2-oxopentanoate | inside | 1.4.99.6 | - | -
R09431__in: 4-[(Hydroxymethyl)nitrosoamino]-1-(3-pyridinyl)-1-butanone <=> 4-(Nitrosoamino)-1-(3-pyridinyl)-1-butanone + Formaldehyde | 4-[(Hydroxymethyl)nitrosoamino]-1-(3-pyridinyl)-1-butanone <-> Formaldehyde + 4-(Nitrosoamino)-1-(3-pyridinyl)-1-butanone | inside | - | - | -
R09432__in: alpha-[3-[(Hydroxymethyl)nitrosoamino]propyl]-3-pyridinemethanol <=> alpha-[3-(Nitrosoamino)propyl]-3-pyridinemethanol + Formaldehyde | alpha-[3-[(Hydroxymethyl)nitrosoamino]propyl]-3-pyridinemethanol <-> alpha-[3-(Nitrosoamino)propyl]-3-pyridinemethanol + Formaldehyde | inside | - | - | -
R10302__in: Formaldehyde + Mycothiol <=> S-(Hydroxymethyl)mycothiol | Formaldehyde + Mycothiol <-> S-(Hydroxymethyl)mycothiol | inside | - | - | -
R03166__in: Hydroxymethylbilane <=> Uroporphyrinogen I + H2O | Hydroxymethylbilane <-> H2O + Uroporphyrinogen I | inside | - | - | -
R11691__in: (13S,14R)-1,8-Dihydroxy-13-O-acetyl-N-methylcanadine <=> 4'-O-Desmethyl-3-O-acetylpapaveroxine + H+ | (13S,14R)-1,8-Dihydroxy-13-O-acetyl-N-methylcanadine <-> H+ + 4'-O-Desmethyl-3-O-acetylpapaveroxine | inside | - | - | -
R12091__in: Dihydrochanoclavine-I aldehyde + H+ <=> 6,8-Dimethyl-6,7-didehydroergoline + H2O | H+ + Dihydrochanoclavine-I aldehyde <-> H2O + 6,8-Dimethyl-6,7-didehydroergoline | inside | - | - | -
R03674__in: L-Dopachrome <=> 5,6-Dihydroxyindole + CO2 | L-Dopachrome <-> 5,6-Dihydroxyindole + CO2 | inside | - | - | -
R12421__in: Fumiquinazoline C <=> Fumiquinazoline D | Fumiquinazoline C <-> Fumiquinazoline D | inside | - | - | -
R05041__in: Bathorhodopsin <=> Lumirhodopsin | Bathorhodopsin <-> Lumirhodopsin | inside | - | - | -
R06194__in: Lumirhodopsin <=> Metarhodopsin | Lumirhodopsin <-> Metarhodopsin | inside | - | - | -
R11550__in: 6-Hydroxyferuloyl-CoA <=> Scopoletin + CoA | 6-Hydroxyferuloyl-CoA <-> Scopoletin + CoA | inside | - | - | -
R07947__in: 2,6-Dihydroxypseudooxynicotine <=> 2,6-Dihydroxy-N-methylmyosmine + H2O | 2,6-Dihydroxypseudooxynicotine <-> H2O + 2,6-Dihydroxy-N-methylmyosmine | inside | - | - | -
R09149__in: Trichloroethanol <=> Chloral | Trichloroethanol <-> Chloral | inside | - | - | -
R11034__in: dTDP-2,6-dideoxy-D-glycero-hex-2-enos-4-ulose <=> dTDP-3,4-dioxo-2,6-dideoxy-D-glucose | dTDP-2,6-dideoxy-D-glycero-hex-2-enos-4-ulose <-> dTDP-3,4-dioxo-2,6-dideoxy-D-glucose | inside | 4.2.1.159 | - | -
R11523__in: [Sulfur-carrier protein]-Gly-NH-CH2-C(O)-S-L-cysteine <=> [Sulfur-carrier protein]-Gly-Gly-L-Cys | [Sulfur-carrier protein]-Gly-NH-CH2-C(O)-S-L-cysteine <-> [Sulfur-carrier protein]-Gly-Gly-L-Cys | inside | 3.13.1.6 | - | -
R01652__in: 4-Methyl-2-oxopentanoate + CO2 <=> (2S)-2-Isopropyl-3-oxosuccinate | 4-Methyl-2-oxopentanoate + CO2 <-> (2S)-2-Isopropyl-3-oxosuccinate | inside | 1.1.1.85 | - | -
R09885__in: 9alpha-Hydroxyandrosta-1,4-diene-3,17-dione <=> 3-Hydroxy-9,10-secoandrosta-1,3,5(10)-triene-9,17-dione | 9alpha-Hydroxyandrosta-1,4-diene-3,17-dione <-> 3-Hydroxy-9,10-secoandrosta-1,3,5(10)-triene-9,17-dione | inside | - | - | -
R10792__in: 3alpha-Hydroxy-3,5-dihydromonacolin L acid <=> Monacolin L acid + H2O | 3alpha-Hydroxy-3,5-dihydromonacolin L acid <-> H2O + Monacolin L acid | inside | 1.14.14.124 | - | -
R07948__in: 2 2,3,6-Trihydroxypyridine + 2 Oxygen <=> Blue pigment + 2 Hydrogen peroxide | 2 Oxygen + 2 2,3,6-Trihydroxypyridine <-> Blue pigment + 2 Hydrogen peroxide | inside | - | - | -
R12539__in: FMN-N5-oxide + NADH <=> FMN + H2O + NAD+ + H+ | FMN-N5-oxide + NADH <-> H2O + H+ + NAD+ + FMN | inside | 1.14.14.22, 1.14.99.46 | - | -
R07011__in: (1R,2S)-Naphthalene 1,2-oxide <=> 2-Naphthol | (1R,2S)-Naphthalene 1,2-oxide <-> 2-Naphthol | inside | - | - | -
R07012__in: (1S,2R)-Naphthalene 1,2-oxide <=> 2-Naphthol | (1S,2R)-Naphthalene 1,2-oxide <-> 2-Naphthol | inside | - | - | -
R10018__in: Papaveroxine <=> Narcotine hemiacetal | Papaveroxine <-> Narcotine hemiacetal | inside | - | - | -
R11228__in: Epoxypheophorbide a + H2O <=> Red chlorophyll catabolite | Epoxypheophorbide a + H2O <-> Red chlorophyll catabolite | inside | 1.14.15.17 | - | -
R11695__in: 4'-O-Desmethylpapaveroxine <=> Narcotoline hemiacetal | 4'-O-Desmethylpapaveroxine <-> Narcotoline hemiacetal | inside | - | - | -
R05455__in: 2-Succinylbenzoyl-CoA <=> Spirodilactone + CoA | 2-Succinylbenzoyl-CoA <-> Spirodilactone + CoA | inside | - | - | -
R05826__in: 16-Epivellosimine <=> Vellosimine | 16-Epivellosimine <-> Vellosimine | inside | - | - | -
R12335__in: 1-Carboxybiuret <=> Biuret + CO2 | 1-Carboxybiuret <-> CO2 + Biuret | inside | - | - | -
R08837__in: 4,5-seco-Dopa <=> Betalamic acid + H2O | 4,5-seco-Dopa <-> H2O + Betalamic acid | inside | - | - | -
R08831__in: 3-Methoxytyramine + Betalamic acid <=> 3-Methoxytyramine-betaxanthin + H2O | 3-Methoxytyramine + Betalamic acid <-> H2O + 3-Methoxytyramine-betaxanthin | inside | - | - | -
R08818__in: cyclo-Dopa-glucuronylglucoside + Betalamic acid <=> Amaranthin + H2O | cyclo-Dopa-glucuronylglucoside + Betalamic acid <-> H2O + Amaranthin | inside | - | - | -
R08827__in: 3,4-Dihydroxy-L-phenylalanine + Betalamic acid <=> Dopaxanthin + H2O | Betalamic acid + 3,4-Dihydroxy-L-phenylalanine <-> H2O + Dopaxanthin | inside | - | - | -
R08835__in: Dopamine + Betalamic acid <=> Miraxanthin-V + H2O | Dopamine + Betalamic acid <-> H2O + Miraxanthin-V | inside | - | - | -
R08820__in: cyclo-Dopa 5-O-glucoside + Betalamic acid <=> Betanin + H2O | cyclo-Dopa 5-O-glucoside + Betalamic acid <-> H2O + Betanin | inside | - | - | -
R08825__in: L-Tyrosine + Betalamic acid <=> Portulacaxanthin II + H2O | L-Tyrosine + Betalamic acid <-> H2O + Portulacaxanthin II | inside | - | - | -
R10030__in: (E)-2-Methylbutanal oxime <=> (Z)-2-Methylbutanal oxime | (E)-2-Methylbutanal oxime <-> (Z)-2-Methylbutanal oxime | inside | 1.14.14.41 | - | -
R08020__in: 4 4-Hydroxylamino-2,6-dinitrotoluene + Oxygen <=> 2 2,2',6,6'-Tetranitro-4,4'-azoxytoluene + 4 H2O | Oxygen + 4 4-Hydroxylamino-2,6-dinitrotoluene <-> 4 H2O + 2 2,2',6,6'-Tetranitro-4,4'-azoxytoluene | inside | - | - | -
R10245__in: Iminoglycine + H2O <=> Glyoxylate + Ammonia | H2O + Iminoglycine <-> Glyoxylate + Ammonia | inside | 1.4.3.19 | - | -